Cardiolipin Biosynthesis CL(12:0/i-17:0/19:0/a-25:0) (PW196119)

Organism: Homo sapiens
Category: Metabolic

Description:
Cardiolipin (CL) is an important component of the inner mitochondrial membrane where it constitutes about 20% of the total lipid composition. It is essential for the optimal function of numerous enzymes that are involved in mitochondrial energy metabolism (Wikipedia). Cardiolipin biosynthesis occurs mainly in the mitochondria, but there also exists an alternative synthesis route for CDP-diacylglycerol that takes place in the endoplasmic reticulum. This second route may supplement this pathway. All membrane-localized enzymes are coloured dark green in the image. First, dihydroxyacetone phosphate (or glycerone phosphate) from glycolysis is used by the cytosolic enzyme glycerol-3-phosphate dehydrogenase [NAD(+)] to synthesize sn-glycerol 3-phosphate. Second, the mitochondrial outer membrane enzyme glycerol-3-phosphate acyltransferase esterifies an acyl-group to the sn-1 position of sn-glycerol 3-phosphate to form 1-acyl-sn-glycerol 3-phosphate (lysophosphatidic acid or LPA). Third, the enzyme 1-acyl-sn-glycerol-3-phosphate acyltransferase converts LPA into phosphatidic acid (PA or 1,2-diacyl-sn-glycerol 3-phosphate) by esterifying an acyl-group to the sn-2 position of the glycerol backbone. PA is then transferred to the inner mitochondrial membrane to continue cardiolipin synthesis. Fourth, magnesium-dependent phosphatidate cytidylyltransferase catalyzes the conversion of PA into CDP-diacylglycerol. Fifth, CDP-diacylglycerol--glycerol-3-phosphate 3-phosphatidyltransferase synthesizes phosphatidylglycerophosphate (PGP). Sixth, phosphatidylglycerophosphatase and protein-tyrosine phosphatase dephosphorylates PGP to form phosphatidylglycerol (PG). Last, cardiolipin synthase catalyzes the synthesis of cardiolipin by transferring a phosphatidyl group from a second CDP-diacylglycerol to PG. It requires a divalent metal cation cofactor.

References:
PMID 16678169, PMID 21173190, PMID 22409430, PMID 16460752